# Cardiolipin Biosynthesis CL(10:0/12:0/i-12:0/a-17:0) (SMP0598605)

Organism: Rattus norvegicus
Category: Metabolite Pathway / Metabolic
Propagated by homology from SMP0176771

## Summary
Cardiolipin (CL) is an important component of the inner mitochondrial membrane where it constitutes about 20% of the total lipid composition. It is essential for the optimal function of numerous enzymes that are involved in mitochondrial energy metabolism (Wikipedia). Cardiolipin biosynthesis occurs mainly in the mitochondria, but there also exists an alternative synthesis route for CDP-diacylglycerol that takes place in the endoplasmic reticulum. This second route may supplement this pathway. All membrane-localized enzymes are coloured dark green in the image. First, dihydroxyacetone phosphate (or glycerone phosphate) from glycolysis is used by the cytosolic enzyme glycerol-3-phosphate dehydrogenase [NAD(+)] to synthesize sn-glycerol 3-phosphate. Second, the mitochondrial outer membrane enzyme glycerol-3-phosphate acyltransferase esterifies an acyl-group to the sn-1 position of sn-glycerol 3-phosphate to form 1-acyl-sn-glycerol 3-phosphate (lysophosphatidic acid or LPA). Third, the enzyme 1-acyl-sn-glycerol-3-phosphate acyltransferase converts LPA into phosphatidic acid (PA or 1,2-diacyl-sn-glycerol 3-phosphate) by esterifying an acyl-group to the sn-2 position of the glycerol backbone. PA is then transferred to the inner mitochondrial membrane to continue cardiolipin synthesis. Fourth, magnesium-dependent phosphatidate cytidylyltransferase catalyzes the conversion of PA into CDP-diacylglycerol. Fifth, CDP-diacylglycerol--glycerol-3-phosphate 3-phosphatidyltransferase synthesizes phosphatidylglycerophosphate (PGP). Sixth, phosphatidylglycerophosphatase and protein-tyrosine phosphatase dephosphorylates PGP to form phosphatidylglycerol (PG). Last, cardiolipin synthase catalyzes the synthesis of cardiolipin by transferring a phosphatidyl group from a second CDP-diacylglycerol to PG. It requires a divalent metal cation cofactor.

## References
PMID 15057822, PMID 22673903, PMID 15489334, PMID 15632090